Arginine and proline metabolism in an organism or community that the file does not name
Subsystem of SRR9220375.asm1 (Gibbons-Lab/2021_microbiome_course_data), a genome-scale metabolic model of an organism or community that the file does not name. It holds 58 reactions and 69 genes.
The model file names no subsystems; reactions are grouped by the subsystem or pathway that their identifiers have in BiGG, VMH, KEGG or MetaCyc, so a group may be only a fragment of its pathway.

- N2-Acetyl-L-ornithine + H2O => Acetate + Ornithine in the cytosol. Acetylornithine deacetylase (EC 3.5.1.14, 3.5.1.16), encoded by k141_685_103 or k141_685_109.
- Carbamoyl phosphate + Ornithine <=> L-Citrulline + H+ + Phosphate in the cytosol. Ornithine carbamoyltransferase (EC 2.1.3.3), encoded by k141_1334_3.
- L-Aspartate + ATP + L-Citrulline => AMP + N(omega)-(L-Arginino)succinate + H+ + Diphosphate in the cytosol. Argininosuccinate synthase (EC 6.3.4.5), encoded by k141_1536_2 or k141_685_106 or k141_972_174.
- N(omega)-(L-Arginino)succinate <=> L-Arginine + Fumarate in the cytosol. Argininosuccinate lyase (EC 4.3.2.1), encoded by k141_685_106 or k141_972_174.
- L-Arginine + H+ => Agmatine + CO2 in the cytosol. Arginine decarboxylase (EC 4.1.1.19), encoded by k141_1692_2 or k141_695_29 or k141_925_11.
- Agmatine + H2O => Putrescine + Urea in the cytosol. Agmatinase (EC 3.5.3.11), encoded by k141_695_31 or k141_854_3.
- 2-Oxoglutarate + Putrescine => 4-Aminobutanal + L-Glutamate in the cytosol. Putrescine Transaminase (EC 2.6.1.29, 2.6.1.82), encoded by k141_695_315 or k141_972_85.
- 4-Aminobutanal + H2O + NAD+ => 4-Aminobutanoate + 2 H+ + NADH in the cytosol. Aminobutyraldehyde dehydrogenase (EC 1.2.1.-, 1.2.1.19, 1.2.1.3), encoded by k141_1206_248 or k141_1320_173 or k141_203_51 or k141_957_34 or k141_957_58.
- 4-Aminobutanoate + 2-Oxoglutarate => L-Glutamate + Succinic semialdehyde in the cytosol. 4-aminobutyrate transaminase (EC 2.6.1.19), encoded by k141_1206_250 or k141_695_315.
- Acetyl-CoA + L-Glutamate => N-Acetyl-L-glutamate + CoA + H+ in the cytosol. N-acetylglutamate synthase (EC 2.3.1.1), encoded by k141_695_133 or k141_957_30.
- N-Acetyl-L-glutamate + ATP => N-Acetyl-L-glutamyl 5-phosphate + ADP in the cytosol. Acetylglutamate kinase (EC 2.7.2.8), encoded by k141_1491_2 or k141_685_105.
- N-Acetyl-L-glutamate 5-semialdehyde + NADP+ + Phosphate <=> N-Acetyl-L-glutamyl 5-phosphate + H+ + NADPH in the cytosol. N-acetyl-g-glutamyl-phosphate reductase (EC 1.2.1.38), encoded by k141_1026_1 or k141_685_104.
- N2-Acetyl-L-ornithine + 2-Oxoglutarate <=> N-Acetyl-L-glutamate 5-semialdehyde + L-Glutamate in the cytosol. Acetylornithine transaminase (EC 2.6.1.11), encoded by k141_1026_2 or k141_1206_250 or k141_229_161 or k141_695_315 or k141_854_4 or k141_972_85.
- N-Acetyl-L-glutamate 5-semialdehyde + H2O => Acetate + L-Glutamate 5-semialdehyde in the cytosol. N-acetylornithine deacetylase, encoded by k141_685_103.
- 2-Oxoglutarate + Ornithine <=> L-Glutamate 5-semialdehyde + L-Glutamate in the cytosol. Ornithine transaminase (EC 2.6.1.13), encoded by k141_1206_250 or k141_229_161 or k141_854_4.
- ATP + L-Glutamate => ADP + L-Glutamate 5-phosphate in the cytosol. Glutamate 5-kinase (EC 2.7.2.11), encoded by k141_1320_225 or k141_1320_226 or k141_847_6.
- L-Glutamate 5-phosphate + H+ + NADPH => L-Glutamate 5-semialdehyde + NADP+ + Phosphate in the cytosol. Glutamate-5-semialdehyde dehydrogenase (EC 1.2.1.41), encoded by k141_1320_225.
- L-Glutamate 5-phosphate + H+ + NADH => L-Glutamate 5-semialdehyde + NAD+ + Phosphate in the cytosol. Glutamate 5 semialdehyde dehydrogenase (EC 1.2.1.41), encoded by k141_1320_225.
- 2-keto-4-methylthiobutyrate + L-Glutamate => 2-Oxoglutarate + L-Methionine in the cytosol. 2-keto-4-methylthiobutyrate transamination (EC 2.6.1.5, 2.6.1.57), encoded by k141_925_91.
- 2-Oxoglutarate + L erythro 4 Hydroxyglutamate => 4 Hydroxy 2 oxoglutarate + L-Glutamate in the cytosol. L erythro 4 Hydroxyglutamate2 oxoglutarate aminotransferase (EC 2.6.1.23), encoded by k141_1206_85 or k141_1591_2 or k141_1592_11 or k141_209_2 or k141_925_91.
- 2-Oxoglutarate + N2-Succinyl-L-ornithine => L-Glutamate + N2-Succinyl-L-glutamate 5-semialdehyde in the cytosol. Succinylornithine transaminase (EC 2.6.1.81), encoded by k141_1206_250 or k141_229_161.
- H2O + NAD+ + N2-Succinyl-L-glutamate 5-semialdehyde => 2 H+ + NADH + N2-Succinyl-L-glutamate in the cytosol. Succinylglutamic semialdehyde dehydrogenase (EC 1.2.1.71), encoded by k141_1206_248.
- H2O + N2-Succinyl-L-glutamate => L-Glutamate + Succinate in the cytosol. Succinylglutamate desuccinylase (EC 3.5.1.96), encoded by k141_1206_246.
- H2O + NAD+ + Succinic semialdehyde => 2 H+ + NADH + Succinate in the cytosol. Succinate-semialdehyde dehydrogenase (NAD) (EC 1.2.1.16, 1.2.1.24), encoded by k141_1206_23 or k141_368_191 or k141_695_316 or k141_972_130.
- H2O + NADP+ + Succinic semialdehyde => 2 H+ + NADPH + Succinate in the cytosol. Succinate-semialdehyde dehydrogenase (NADP) (EC 1.2.1.16, 1.2.1.79), encoded by k141_1206_23 or k141_368_191 or k141_550_196 or k141_695_316 or k141_957_58.
- S-Adenosylmethioninamine + Putrescine => 5-Methylthioadenosine + H+ + Spermidine in the cytosol. Spermidine synthase (EC 2.5.1.16), encoded by k141_1531_159.
- 5-Methylthioadenosine + H2O => 5-Methylthio-D-ribose + Adenine in the cytosol. Methylthioadenosine nucleosidase (EC 3.2.2.16, 3.2.2.9), encoded by k141_1531_203.
- 5-Methylthio-D-ribose + ATP => 5-Methylthio-5-deoxy-D-ribose 1-phosphate + ADP + H+ in the cytosol. 5-methylthioribose kinase (EC 2.7.1.100), encoded by k141_1508_1.
- 5-Methylthio-5-deoxy-D-ribose 1-phosphate <=> 5-Methylthio-5-deoxy-D-ribulose 1-phosphate in the cytosol. 5-methylthioribose-1-phosphate isomerase (EC 5.3.1.23), encoded by k141_1508_1.
- 5-Methylthio-5-deoxy-D-ribulose 1-phosphate => 2,3-diketo-5-methylthio-1-phosphopentane + H2O in the cytosol. 5-Methylthio-5-deoxy-D-ribulose 1-phosphate dehydratase (EC 4.2.1.109), no gene assigned.
- 5-Methylthioadenosine + Phosphate => 5-Methylthio-5-deoxy-D-ribose 1-phosphate + Adenine in the cytosol. 5  methylthioadenosine phosphorylase (EC 2.4.2.28), encoded by k141_1076_1.
- ATP + Reduced glutathione + Spermidine => ADP + Glutathionylspermidine + H+ + Phosphate in the cytosol. Glutathionylspermidine synthetase (EC 6.3.1.8, 6.3.1.9), encoded by k141_648_56.
- Glutathionylspermidine + H2O => Reduced glutathione + Spermidine in the cytosol. Glutathionylspermidine amidase (EC 3.5.1.-, 3.5.1.78), encoded by k141_648_56.
- L-Arginine <=> D-Arginine in the cytosol. Arginine racemase, encoded by k141_925_94.
- L-Arginine + Pyruvate <=> 2-Oxoarginine + L-Alanine in the cytosol. L Arginine pyruvate transaminase (EC 2.6.1.84), encoded by k141_209_2.
- L-Arginine + Succinyl-CoA => CoA + H+ + N2-Succinyl-L-arginine in the cytosol. Arginine succinyltransferase (EC 2.3.1.109), encoded by k141_1206_249.
- 2 H2O + 2 H+ + N2-Succinyl-L-arginine => CO2 + 2 Ammonium + N2-Succinyl-L-ornithine in the cytosol. Succinylarginine dihydrolase (EC 3.5.3.23), encoded by k141_1206_247.
- L-Citrulline + H+ + Phosphate => Carbamoyl phosphate + Ornithine in the cytosol. Ornithine carbamoyltransferase  catabolic, encoded by k141_1334_3.
- H+ + Ornithine => CO2 + Putrescine in the cytosol. Ornithine Decarboxylase (EC 4.1.1.17), encoded by k141_1591_6 or k141_1592_243 or k141_695_112 or k141_695_5.
- Ornithine <=> Ammonium + L-Proline in the cytosol. Ornithine cyclodeaminase (EC 4.3.1.12), no gene assigned.
- NAD+ + L-Proline => 1-Pyrroline-5-carboxylate + 2 H+ + NADH in the cytosol. Proline oxidase  L proline  NAD (EC 1.5.1.2, 1.5.99.8), encoded by k141_164_5.
- 1-Pyrroline-5-carboxylate + 2 H2O + NAD+ => L-Glutamate + H+ + NADH in the cytosol. 1-pyrroline-5-carboxylate dehydrogenase (EC 1.2.1.88, 1.5.1.12), encoded by k141_164_6 or k141_368_490.
- 1-Pyrroline-5-carboxylate + 2 H+ + NADPH => NADP+ + L-Proline in the cytosol. Pyrroline-5-carboxylate reductase (EC 1.5.1.2), encoded by k141_1320_117 or k141_164_4.
- FAD + L-Proline => 1-Pyrroline-5-carboxylate + FADH2 + H+ in the cytosol. Proline dehydrogenase (EC 1.5.-.-, 1.5.99.8), encoded by k141_368_490.
- 1-Pyrroline-5-carboxylate + 2 H+ + NADH => NAD+ + L-Proline in the cytosol. Pyrroline-5-carboxylate reductase(nadh) (EC 1.5.1.2, 1.5.99.8), encoded by k141_1320_117.
- L-Proline + Ubiquinone-8 => 1-Pyrroline-5-carboxylate + H+ + Ubiquinol-8 in the cytosol. Proline dehydrogenase (q8), encoded by k141_368_490.
- L-Proline <=> D-Proline + H+ in the cytosol. PROR, no gene assigned.
- S-Adenosyl-L-methionine + H+ => S-Adenosylmethioninamine + CO2 in the cytosol. Adenosylmethionine decarboxylase (EC 4.1.1.50), encoded by k141_1531_158.
- H2O + L-Prolinylglycine => Glycine + L-Proline in the cytosol. Aminopeptidase (pro-gly), encoded by k141_1320_231 or k141_1334_9 or k141_1592_7 or k141_550_259.
- L-Arginine + H+ => Agmatine + CO2 in the periplasm. Arginine decarboxylase (EC 4.1.1.19), encoded by k141_695_29.
- 2 ATP + L-Glutamine + H2O + Bicarbonate => 2 ADP + Carbamoyl phosphate + L-Glutamate + 2 H+ + Phosphate in the cytosol. Carbamoyl-phosphate synthase (glutamine-hydrolysing) (EC 6.3.5.5), encoded by k141_1531_65 or k141_1531_66 or k141_158_3 or k141_1631_2 or (k141_1531_65 and k141_1531_66) or (k141_1631_2 and k141_1631_3).
- L 1 Pyrroline 3 hydroxy 5 carboxylate + 2 H+ + NADH => Trans 4 Hydroxy L proline + NAD+ in the cytosol. L hydroxyproline reductase  NAD (EC 1.5.1.12, 1.5.1.2), encoded by k141_1320_117.
- L 1 Pyrroline 3 hydroxy 5 carboxylate + 2 H+ + NADPH <=> Trans 4 Hydroxy L proline + NADP+ in the cytosol. L hydroxyproline reductase  NADP (EC 1.5.1.12, 1.5.1.2), encoded by k141_1320_117 or k141_164_4.
- Trans 4 Hydroxy L proline + NAD+ <=> L 1 Pyrroline 3 hydroxy 5 carboxylate + 2 H+ + NADH in the cytosol. Trans-4-Hydroxy-L-proline:NAD+ 5-oxidoreductase Arginine and proline metabolism EC:1.5.1.2 (EC 1.5.1.12), encoded by k141_368_490.
- L 1 Pyrroline 3 hydroxy 5 carboxylate + 2 H2O + NAD+ => L erythro 4 Hydroxyglutamate + H+ + NADH in the cytosol. L-1-pyrroline-3-hydroxy-5-carboxylate dehydrogenase (EC 1.2.1.88, 1.5.1.12), encoded by k141_368_490.
- L 1 Pyrroline 3 hydroxy 5 carboxylate + NADH + 2 H+ => Trans 4 Hydroxy L proline + NAD+ in the cytosol. PY5CCR, encoded by k141_1320_117.
- L 1 Pyrroline 3 hydroxy 5 carboxylate + NADPH + 2 H+ => Trans 4 Hydroxy L proline + NADP+ in the cytosol. PY5CCR2, encoded by k141_1320_117.
- L 1 Pyrroline 3 hydroxy 5 carboxylate + 2 H2O + NADP+ => L erythro 4 Hydroxyglutamate + H+ + NADPH in the cytosol. PY5CDHE, encoded by k141_368_490.